Organism: Saccharomyces cerevisiae
Category: Metabolite Pathway / Metabolic

Summary
The biosynthesis of cardiolipin (CL) begins in the endoplasmic reticulum. Glycerone phosphate interacts with an NADPH resulting in the release of NADP and glycerol 3-phosphate. Glycerol 3-phosphate reacts with glycerol-3-phosphate O-acyltransferase resulting in the release of 1-acyl-sn-glycerol 3-phosphate (lysophosphatidic acid or LysoPA). The resulting compound reacts with an acyl-CoA via lysophosphatidate acyltransferase, resulting in the release of a phosphatidic acid (PA or 1,2-diacyl-sn-glycerol 3-phosphate). Phosphatidic acid is transported to the mitochondrial outer membrane. Once in, it gets transported into the mitochondrial inner membrane. The phosphatidic acid reacts with cytidine triphosphate through a phosphatidate cytidyltransferase resulting in the release of a CDP-diacylglycerol (CDP-DG). The resulting compound reacts with a glycerol 3-phosphate through a CDP-diacylglycerol-glycerol-3-phosphate 3-phosphatidyltransferase resulting in the release of cytidine monophosphate and phosphatidylglycerophosphate (PGP). PGP reacts with phosphatidylglycerophosphatase GEP4 resulting in the release of phosphatidylglycerol (PG). PG reacts with a CDP-DG through a cardiolipin synthase resulting in the release of CL and cytidine monophosphate. Cardiolipin remodelling begins with the removal of an acyl chain to form 1-monolysocardiolipin (1-MLCL) via the lipase Cld1p. This is followed by the enzyme Taz1p transferring an acyl chain from a phospholipid (e.g. phosphatidylcholine) to reform cardiolipin.

Proteins
Glycerol-3-phosphate O-acyltransferase 2 (GPT2, P36148); Glycerol-3-phosphate O-acyltransferase 1 (SCT1, P32784); acyl-CoA:lyso-phospholipid acyltransferase (ALE1, Q08548); Probable 1-acyl-sn-glycerol-3-phosphate acyltransferase (SLC1, P33333); Lipase 4 (TGL4, P36165); Lysophosphatidic acid:oleoyl-CoA acyltransferase 1 (LOA1, Q06508); Lipase 5 (TGL5, Q12043); CDP-diacylglycerol--glycerol-3-phosphate 3-phosphatidyltransferase (PGS1, P25578); Phosphatidate cytidylyltransferase, mitochondrial (TAM41, P53230); Phosphatidylglycerophosphatase GEP4, mitochondrial (GEP4, P38812); Protein UPS1, mitochondrial (UPS1, Q05776); Mitochondrial distribution and morphology protein 34 (MDM34, P53083); Phosphatidate cytidylyltransferase (CDS1, P38221); Mitochondrial distribution and morphology protein 35 (MDM35, O60200); Maintenance of mitochondrial morphology protein 1 (MMM1, P41800); Mitochondrial distribution and morphology protein 10 (MDM10, P18409); Mitochondrial distribution and morphology protein 12 (MDM12, Q92328); Cardiolipin synthase (CMP-forming) (CRD1, Q07560); lipase Cldp1 (CENPK1137D_3078, N1P9W4); transacylase Taz1p (CENPK1137D_1833, N1NWI7)

Metabolites
(2E)-Hexadecenoyl-CoA; 1-MLCL(0:0/16:0/16:0/16:0); 1-palmitoylglycerol 3-phosphate; 2-MLCL(16:0/16:0/16:0/0:0); CDP-DG(14:0/14:0); CDP-DG(14:1(11Z)/28:1(11Z)); CL(14:0/14:0/14:1(11Z)/28:1(11Z)); Coenzyme A; Cytidine monophosphate; Cytidine triphosphate; Glycerol 3-phosphate; Glycerone phosphate; Hydrogen Ion; NADP; NADPH; PA(14:0/14:0); PG(14:0/14:0); PGP(14:0/14:0); Palmityl-CoA; Phosphate; Pyrophosphate; Water

Reactions and transport
1. Hydrogen Ion + Glycerone phosphate + NADPH => NADP + Glycerol 3-phosphate
2. (2E)-Hexadecenoyl-CoA + Glycerol 3-phosphate => Coenzyme A + 1-palmitoylglycerol 3-phosphate; catalysed by Glycerol-3-phosphate O-acyltransferase (GPT2, SCT1)
3. Palmityl-CoA + 1-palmitoylglycerol 3-phosphate => Coenzyme A + PA(14:0/14:0); catalysed by oleoyl-CoA: lysophosphatidate acyltransferase (LOA1, ALE1, TGL4, SLC1, TGL5)
4. Transport: PA(14:0/14:0) [Mitochondrial Outer Membrane] => PA(14:0/14:0) [Inner Membrane]; transporter: Ups1/Mdm35p heterodimer (UPS1, MDM35)
5. Transport: PA(14:0/14:0) [Endoplasmic Reticulum] => PA(14:0/14:0) [Mitochondrial Outer Membrane]; transporter: ERMES COMPLEX (MMM1, MDM12, MDM10, MDM34)
6. PA(14:0/14:0) + Cytidine triphosphate + Hydrogen Ion => CDP-DG(14:0/14:0) + Pyrophosphate; catalysed by Phosphatidate cytidylyltransferase (CDS1, TAM41); EC 2.7.7.41
7. CDP-DG(14:0/14:0) + Glycerol 3-phosphate => Cytidine monophosphate + Hydrogen Ion + PGP(14:0/14:0); catalysed by CDP-diacylglycerol--glycerol-3-phosphate 3-phosphatidyltransferase (PGS1); EC 2.7.8.5
8. Water + PGP(14:0/14:0) => PG(14:0/14:0) + Phosphate; catalysed by Phosphatidylglycerophosphatase GEP4, mitochondrial (GEP4); EC 3.1.3.27
9. PG(14:0/14:0) + CDP-DG(14:1(11Z)/28:1(11Z)) => Cytidine monophosphate + CL(14:0/14:0/14:1(11Z)/28:1(11Z)) + Hydrogen Ion; catalysed by Cardiolipin synthase (CMP-forming) (CRD1); EC 2.7.8.41
10. CL(14:0/14:0/14:1(11Z)/28:1(11Z)) => CL(14:0/14:0/14:1(11Z)/28:1(11Z)) (the change is not specified)
11. CL(14:0/14:0/14:1(11Z)/28:1(11Z)) => 1-MLCL(0:0/16:0/16:0/16:0); catalysed by lipase Cldp1 (CENPK1137D_3078)
12. 1-MLCL(0:0/16:0/16:0/16:0) => 2-MLCL(16:0/16:0/16:0/0:0)
13. 2-MLCL(16:0/16:0/16:0/0:0) => 2-MLCL(16:0/16:0/16:0/0:0) (the change is not specified)
14. 2-MLCL(16:0/16:0/16:0/0:0) => CL(14:0/14:0/14:1(11Z)/28:1(11Z)); catalysed by transacylase Taz1p (CENPK1137D_1833)

References
PMID 8196651, PMID 7961476, PMID 15210723, PMID 7476212, PMID 8789261, PMID 9169874, PMID 11544256, PMID 8196765, PMID 24374639, PMID 7608137, PMID 1332308, PMID 8972579, PMID 8203164

Pathway: Cardiolipin Biosynthesis CL(14:0/14:0/14:1(11Z)/28:1(11Z)) (SMP0007247, PW008105)